Organism: Homo sapiens
Category: Metabolic

## Summary
A triglyceride (TG, triacylglycerol, TAG, or triacylglyceride) is an ester derived from glycerol and three fatty acids. Triglycerides are the main constituents of body fat in humans and other animals, as well as vegetable fat. They are also present in the blood to enable the bidirectional transference of adipose fat and blood glucose from the liver, and are a major component of human skin oils. (Wikipedia) De novo biosynthesis of triglycerides is also known as the phosphatidic acid pathway, and it is mainly associated with the liver and adipose tissue. All membrane-localized enzymes are coloured dark green in the image. First, dihydroxyacetone phosphate (or glycerone phosphate) from glycolysis is used by the cytosolic enzyme glycerol-3-phosphate dehydrogenase [NAD(+)] to synthesize sn-glycerol 3-phosphate. Second, the mitochondrial outer membrane enzyme glycerol-3-phosphate acyltransferase esterifies an acyl-group to the sn-1 position of sn-glycerol 3-phosphate to form 1-acyl-sn-glycerol 3-phosphate (lysophosphatidic acid or LPA). The next three steps are localized to the endoplasmic reticulum membrane. The enzyme 1-acyl-sn-glycerol-3-phosphate acyltransferase converts LPA into phosphatidic acid (1,2-diacyl-sn-glycerol 3-phosphate) by esterifying an acyl-group to the sn-2 position of the glycerol backbone. Next, magnesium-dependent phosphatidate phosphatase catalyzes the conversion of phosphatidic acid into diacylglycerol. Last, the enzyme diacylglycerol O-acyltransferase synthesizes triacylglycerol from diacylglycerol and a fatty acyl-CoA.

## Proteins
Glycerol-3-phosphate acyltransferase 1, mitochondrial (GPAM, Q9HCL2); Glycerol-3-phosphate dehydrogenase [NAD(+)], cytoplasmic (GPD1, P21695); 1-acyl-sn-glycerol-3-phosphate acyltransferase alpha (AGPAT1, Q99943); Diacylglycerol O-acyltransferase 1 (DGAT1, O75907); Phosphatidate phosphatase LPIN1 (LPIN1, Q14693)

## Metabolites
Anteisopentacosanoyl-CoA; Coenzyme A; DG(a-25:0/21:0/0:0); Dihydroxyacetone phosphate; Docosanoyl-CoA; Glycerol 3-phosphate; Heneicosanoyl-CoA; Hydrogen Ion; LPA(a-25:0/0:0); NAD; NADH; PA(a-25:0/21:0); Phosphate; TG(a-25:0/21:0/22:0); Water

## Reactions
1. NADH + Dihydroxyacetone phosphate + Hydrogen Ion => NAD + Glycerol 3-phosphate; enzyme: Glycerol-3-phosphate dehydrogenase [NAD(+)], cytoplasmic (GPD1)
2. Anteisopentacosanoyl-CoA + Glycerol 3-phosphate => Coenzyme A + LPA(a-25:0/0:0); enzyme: Glycerol-3-phosphate acyltransferase 1, mitochondrial (GPAM)
3. LPA(a-25:0/0:0) + Heneicosanoyl-CoA => Coenzyme A + PA(a-25:0/21:0); enzyme: 1-acyl-sn-glycerol-3-phosphate acyltransferase alpha (AGPAT1)
4. Water + PA(a-25:0/21:0) => DG(a-25:0/21:0/0:0) + Phosphate; enzyme: Phosphatidate phosphatase LPIN1 (LPIN1)
5. DG(a-25:0/21:0/0:0) + Docosanoyl-CoA => Coenzyme A + TG(a-25:0/21:0/22:0); enzyme: Diacylglycerol O-acyltransferase 1 (DGAT1)

## Linked pathways
Glycolysis via Dihydroxyacetone phosphate

## References
PMID 18238778, PMID 21873652, PMID 16214399, PMID 8944226, PMID 24549054, PMID 7772607, PMID 14702039, PMID 17974005

Pathway: De Novo Triacylglycerol Biosynthesis TG(a-25:0/21:0/22:0) (SMP0039036, PW039940)